O-glycan degradation in Enterococcus faecalis ATCC 35038
Subsystem of AGORA2 Enterococcus faecalis ATCC 35038, a genome-scale metabolic model of Enterococcus faecalis ATCC 35038, version 2.01. It holds 5 reactions and 7 genes.

- CMP-N-acetyl-beta-neuraminate(2-) + ganglioside GM1 <-> CMP + GD1b + H+ in the cytosol. GD1b synthase, encoded by WMK_RS07735.
- N-Acetyl-D-galactosaminyl-1,4-beta-N-acetylneuraminyl-2,3-alpha-D- galactosyl-1,4-beta-D-glucosylceramide + CMP-N-acetyl-beta-neuraminate(2-) <-> CMP + GD2 + H+ in the cytosol. GD2 synthase, encoded by WMK_RS07735.
- CMP-N-acetyl-beta-neuraminate(2-) + GT1a <-> CMP + GQ1 + H+ in the cytosol. GQ1 synthase, encoded by WMK_RS07735.
- CMP-N-acetyl-beta-neuraminate(2-) + N-acetylneuraminosyl-D-galactosyl-N-acetyl-D-galactosaminyl-(N-acetylneuraminosyl)-D-galactosyl-D-glucosylceramide dianion <-> CMP + GT1b + H+ in the cytosol. GT1b synthase, encoded by WMK_RS07735.
- GT1b + H2O -> N-acetylneuraminate + GD1b in the cytosol. Sialidase, Cytosol (Neu2), encoded by WP_010716955.1 or WMK_RS10760 or WMK_RS09275 or WMK_RS05025 or WMK_RS09250 or WMK_RS07925.

Genes: WMK_RS07735, WP_010716955.1, WMK_RS10760, WMK_RS09275, WMK_RS05025, WMK_RS09250, WMK_RS07925